1241616.6 (emmamglass/PATHGENN): Nitrotoluene degradation
Organism: Staphylococcus aureus subsp. aureus DSM 20231
4 reactions and 2 genes.
The model file names no subsystems; reactions are grouped by the subsystem or pathway that their identifiers have in BiGG, VMH, KEGG or MetaCyc, so a group may be only a fragment of its pathway.
Gene identifiers with a prefix, such as mmw:Mmwyl1_3894, appear to be sequence matches in KEGG and can belong to other species.

- Trinitrotoluene + 2 NADPH + 2 H+ <-> 4-Hydroxylamino-2,6-dinitrotoluene + H2O + 2 NADP in the cytosol. rxn07804 (EC 1.-.-.-), encoded by mmw:Mmwyl1_3894.
- 2 NADH + 2 H+ + Trinitrotoluene <-> H2O + 2 NAD + 4-Hydroxylamino-2,6-dinitrotoluene in the cytosol. rxn07807 (EC 1.-.-.-), encoded by mmw:Mmwyl1_3894.
- 2 NADH + 2 H+ + Trinitrotoluene <-> 2-Hydroxylamino-4,6-dinitrotoluene + H2O + 2 NAD in the cytosol. rxn07832 (EC 1.-.-.-), encoded by mmw:Mmwyl1_3894.
- 2,4-Diamino-6-nitrotoluene + Acetyl-CoA -> 4-Acetamido-2-amino-6-nitrotoluene + CoA in the cytosol. acetyl-CoA:2,4-diamino-6-nitrotoluene N-acetyltransferase (EC 2.3.1.5), encoded by pbj:VN24_21995.

Genes: mmw:Mmwyl1_3894, pbj:VN24_21995